One subsystem of AGORA2 Escherichia coli KTE27, a genome-scale metabolic model of Escherichia coli KTE27, version 2.01: 4 reactions and 6 genes.

reaction | equation | compartment | EC | gene rule | PMID
Adenine Phosphoribosyltransferase | Adenine + 5-Phospho-alpha-D-ribose 1-diphosphate -> AMP + Diphosphate | cytosol | 2.4.2.7, 2.4.2.8 | WP_000127356.1 or WEM_RS21470 | -
Guanine Phosphoribosyltransferase | Guanine + 5-Phospho-alpha-D-ribose 1-diphosphate -> GMP + Diphosphate | cytosol | 2.4.2.22, 2.4.2.7, 2.4.2.8 | WEM_RS23075 or WEM_RS22430 | -
Hypoxanthine Phosphoribosyltransferase (Hypoxanthine) | Hypoxanthine + 5-Phospho-alpha-D-ribose 1-diphosphate -> IMP + Diphosphate | cytosol | 2.4.2.8 | WEM_RS23075 | -
uracil phosphoribosyltransferase | 5-Phospho-alpha-D-ribose 1-diphosphate + uracil -> Diphosphate + UMP | cytosol | 2.4.2.9 | unknown gene and (WEM_RS08095 or WP_001295473.1) | -

Subsystem: Nucleotide salvage pathway